6-gingerol analog biosynthesis (engineered) in Phycisphaera mikurensis
Subsystem of Phycisphaera-mikurensis (paromita98/RECONSTRUCTION-OF-GENOME-SCALE-METABOLIC-MODEL), a genome-scale metabolic model of Phycisphaera mikurensis. It holds 34 reactions and 1 gene.

1. Butanoate:CoA ligase (AMP-forming), EC 6.2.1.3
   ATP + CoA + Butyrate -> H+ + AMP + PPi + Butyryl-CoA  (cytosol)

2. Palmitate:CoA ligase (AMP-forming), EC 6.2.1.3
   ATP + CoA + Palmitate -> H+ + AMP + PPi + Palmitoyl-CoA  (cytosol)

3. Ferulate:CoA ligase (AMP-forming), EC 6.2.1.34
   ATP + CoA + Ferulate -> H+ + AMP + PPi + Feruloyl-CoA  (cytosol)
   Genes: NC_017080_1_557051_558412

4. FACOAL140(ISO), EC 6.2.1.3
   ATP + CoA + fa1 -> AMP + PPi + fa1coa  (cytosol)

5. FACOAL150(anteiso), EC 6.2.1.3
   ATP + CoA + fa4 -> AMP + PPi + fa4coa  (cytosol)

6. FACOAL150(ISO), EC 6.2.1.3
   ATP + CoA + fa3 -> AMP + PPi + fa3coa  (cytosol)

7. FACOAL160(ISO), EC 6.2.1.3
   ATP + CoA + fa6 -> AMP + PPi + fa6coa  (cytosol)

8. FACOAL170(anteiso), EC 6.2.1.3
   ATP + CoA + fa12 -> AMP + PPi + fa12coa  (cytosol)

9. FACOAL170(ISO), EC 6.2.1.3
   ATP + CoA + fa11 -> AMP + PPi + fa11coa  (cytosol)

10. acyl-coenzyme A ligase, EC 6.2.1.3
   ATP + CoA + Myristic acid -> H+ + AMP + PPi + Myristoyl-CoA  (cytosol)

11. fatty-acid-CoA ligase (decanoate transport via vectoral Co-A coupling), EC 6.2.1.3
   ATP [cytosol] + CoA [cytosol] + H+ [extracellular space] + Decanoate [extracellular space] -> 2 H+ [cytosol] + AMP [cytosol] + PPi [cytosol] + Decanoyl-CoA [cytosol]

12. fatty-acid-CoA ligase (dodecanoate transport via vectoral Co-A coupling), EC 6.2.1.3
   ATP [cytosol] + CoA [cytosol] + H+ [extracellular space] + ddca [extracellular space] -> 2 H+ [cytosol] + AMP [cytosol] + PPi [cytosol] + Lauroyl-CoA [cytosol]

13. fatty-acid-CoA ligase (tetradecanoate transport via vectoral Co-A coupling), EC 6.2.1.3
   ATP [cytosol] + CoA [cytosol] + H+ [extracellular space] + Myristic acid [extracellular space] -> 2 H+ [cytosol] + AMP [cytosol] + PPi [cytosol] + Myristoyl-CoA [cytosol]

14. fatty-acid-CoA ligase (tetradecenoate transport via vectoral Co-A coupling), EC 6.2.1.3
   ATP [cytosol] + CoA [cytosol] + H+ [extracellular space] + tetradecenoate [extracellular space] -> H+ [cytosol] + AMP [cytosol] + PPi [cytosol] + Tetradecenoyl-CoA [cytosol]

15. fatty-acid-CoA ligase (hexadecanoate transport via vectoral Co-A coupling), EC 6.2.1.3
   ATP [cytosol] + CoA [cytosol] + H+ [extracellular space] + Palmitate [extracellular space] -> 2 H+ [cytosol] + AMP [cytosol] + PPi [cytosol] + Palmitoyl-CoA [cytosol]

16. fatty-acid-CoA ligase (hexadecenoate transport via vectoral Co-A coupling), EC 6.2.1.3
   ATP [cytosol] + CoA [cytosol] + H+ [extracellular space] + hexadecenoate [extracellular space] -> H+ [cytosol] + AMP [cytosol] + PPi [cytosol] + Hexadecenoyl-CoA [cytosol]

17. fatty-acid-CoA ligase (octadecanoate transport via vectoral Co-A coupling), EC 6.2.1.3
   ATP [cytosol] + CoA [cytosol] + H+ [extracellular space] + ocdca [extracellular space] -> 2 H+ [cytosol] + AMP [cytosol] + PPi [cytosol] + strcoa [cytosol]

18. fatty-acid-CoA ligase (octadecenoate transport via vectoral Co-A coupling), EC 6.2.1.3
   ATP [cytosol] + CoA [cytosol] + H+ [extracellular space] + octadecenoate [extracellular space] -> H+ [cytosol] + AMP [cytosol] + PPi [cytosol] + Octadecenoyl-CoA [cytosol]

19. fatty-acid-CoA ligase (hexanoate transport via vectoral Co-A coupling), EC 6.2.1.3
   ATP [cytosol] + CoA [cytosol] + H+ [extracellular space] + Hexanoate [extracellular space] -> 2 H+ [cytosol] + AMP [cytosol] + PPi [cytosol] + Hexanoyl-CoA [cytosol]

20. fatty-acid-CoA ligase (octanoate transport via vectoral Co-A coupling), EC 6.2.1.3
   ATP [cytosol] + CoA [cytosol] + H+ [extracellular space] + octanoate [extracellular space] -> 2 H+ [cytosol] + AMP [cytosol] + PPi [cytosol] + Octanoyl-CoA [cytosol]

21. octanoyl-CoA ligase, EC 6.2.1.3
   ATP + CoA + octanoate -> H+ + AMP + PPi + Octanoyl-CoA  (cytosol)

22. fatty-acid--CoA ligase (octadecynoate), EC 6.2.1.3
   ATP + CoA + octadecynoate -> AMP + PPi + Octadecynoyl-CoA  (cytosol)

23. acyl-coenzyme A ligase, EC 6.2.1.3
   ATP + CoA + ocdca -> H+ + AMP + PPi + strcoa  (cytosol)

24. acyl-coenzyme A ligase, EC 6.2.1.3
   ATP + CoA + ddca -> H+ + AMP + PPi + Lauroyl-CoA  (cytosol)

25. fatty-acid--CoA ligase (decanoate), peroxisomal, EC 6.2.1.3
   ATP + CoA + Decanoate -> H+ + AMP + PPi + Decanoyl-CoA  (cytosol)

26. fatty-acid--CoA ligase (Iso-C16:1), EC 6.2.1.3
   ATP + CoA + Fatty acid (Iso-C16:1) <-> H+ + AMP + PPi + Iso-C16:1 CoA  (cytosol)

27. fatty-acid--CoA ligase (anteiso-C17:1), EC 6.2.1.3
   ATP + CoA + Fatty acid (Anteiso-C17:1) <-> H+ + AMP + PPi + Anteiso-C17:1 CoA  (cytosol)

28. fatty-acid--CoA ligase (Iso-C17:1), EC 6.2.1.3
   ATP + CoA + Fatty acid (Iso-C17:1) <-> H+ + AMP + PPi + Iso-C17:1 CoA  (cytosol)

29. fatty-acid--CoA ligase (Iso-C14:0), EC 6.2.1.3
   ATP + CoA + fa1 -> AMP + PPi + Iso-C14:0 CoA  (cytosol)

30. fatty-acid--CoA ligase (anteiso-C15:0), EC 6.2.1.3
   ATP + CoA + fa4 -> AMP + PPi + Anteiso-C15:0 CoA  (cytosol)

31. fatty-acid--CoA ligase (Iso-C15:0), EC 6.2.1.3
   ATP + CoA + fa3 -> AMP + PPi + Iso-C15:0 CoA  (cytosol)

32. fatty-acid--CoA ligase (Iso-C16:0), EC 6.2.1.3
   ATP + CoA + fa6 -> AMP + PPi + Iso-C16:0 CoA  (cytosol)

33. fatty-acid--CoA ligase (Iso-C17:0), EC 6.2.1.3
   ATP + CoA + fa11 -> AMP + PPi + Iso-C17:0 CoA  (cytosol)

34. acyl coa transferase (c18:1(c9)), EC 6.2.1.3
   ATP + CoA + Oleate -> H+ + AMP + PPi + cis-octadec-9-enoyl-coa  (cytosol)